AGORA2 Escherichia coli KTE227: Geraniol degradation
Organism: Escherichia coli KTE227
4 reactions and 9 genes.

1. geranyl-diphosphate diphosphate-lyase [(3R)-linalool-forming] (GDPDPL)
   Geranyl diphosphate + Water ⇌ (3R)-Linalool + Diphosphate  (cytosol)
   Genes: WP_001295939.1 or A17S_RS14145

2. geranial:NAD+ oxidoreductase (GRNLOR)
   Water + Nicotinamide adenine dinucleotide + trans-Citral ⇌ Geranic acid + 2 proton + Nicotinamide adenine dinucleotide - reduced  (cytosol)
   Genes: WP_000799949.1 or A17S_RS01335 or WP_001289178.1

3. 3-hydroxy-5-methylhex-4-enoyl-CoA:NAD+ oxidoreductase (HMHOR)
   3-Hydroxy-5-methylhex-4-enoyl-CoA + Nicotinamide adenine dinucleotide ⇌ 5-Methyl-3-oxo-4-hexenoyl-CoA + proton + Nicotinamide adenine dinucleotide - reduced  (cytosol)
   Genes: A17S_RS07415 or A17S_RS21945

4. 3-hydroxy-3-(4-methylpent-3-en-1-yl)glutaryl-CoA acetate-lyase (HMPGCOAAL)
   3-Hydroxy-3-(4-methylpent-3-en-1-yl)glutaryl-CoA ⇌ 7-Methyl-3-oxo-6-octenoyl-CoA + Acetate  (cytosol)
   Genes: WP_000224714.1 or A17S_RS02380